Glycerophospholipid metabolism in Homo sapiens
Subsystem of mitocore_updated_16_01 (prashantbajpai/metabolic-model-of-mitochondria), a genome-scale metabolic model of Homo sapiens. It holds 3 reactions and 4 genes.
The model file names no subsystems; reactions are grouped by the subsystem or pathway that their identifiers have in BiGG, VMH, KEGG or MetaCyc, so a group may be only a fragment of its pathway.

1. G3PD1 sn-Glycerol 3-phosphate + NAD+ --> Glycerone phosphate + NADH + H+ (G3PD1), EC 1.1.1.8, 1.1.1.94
   sn-Glycerol 3-phosphate + NAD ⇌ Glycerone phosphate + H + NADH  (cytosol)
   Genes: GPD1 or GPD1L

2. PCHOLPm hs Phosphatidylcholine + H2O --> Phosphatidate + Choline (PCHOLPm_hs)
   H2O + Phosphatidylcholine → Choline + H + Phosphatidate  (mitochondrion)
   Genes: PLD3

3. CDSm CTP + Phosphatidate --> Diphosphate + CDP-diacylglycerol (CDSm)
   CTP + H + Phosphatidate ⇌ CDP-diacylglycerol + Diphosphate  (mitochondrion)
   Genes: TAMM41